EMBL GEMs Bacillus clausii KSM K16: Starch and sucrose metabolism
Organism: Bacillus clausii KSM K16
3 reactions and 2 genes.
The model file names no subsystems; reactions are grouped by the subsystem or pathway that their identifiers have in BiGG, VMH, KEGG or MetaCyc, so a group may be only a fragment of its pathway.

reaction | equation | compartment | EC | gene rule | PMID
Beta-glucoside kinase | ATP + H2O + Cellobiose -> ADP + D-Glucose 6-phosphate + D-Glucose + H+ | cytosol | - | WP_050748925.1 | -
Beta-fructofuranosidase | H2O + Alpha,alpha'-Trehalose 6-phosphate -> D-Fructose + D-Glucose 6-phosphate | cytosol | - | WP_011248419.1 | -
Maltose 6  phosphate glucosidase | H2O + Maltose 6'-phosphate -> D-Glucose 6-phosphate + D-Glucose | cytosol | 3.2.1.122 | WP_011248419.1 | -

Genes: WP_050748925.1, WP_011248419.1